One subsystem of SRR9275333.asm1 (Gibbons-Lab/2021_microbiome_course_data), a genome-scale metabolic model of an organism or community that the file does not name: 5 reactions and 3 genes.
The model file names no subsystems; reactions are grouped by the subsystem or pathway that their identifiers have in BiGG, VMH, KEGG or MetaCyc, so a group may be only a fragment of its pathway.

1. Dihydrofolate:NAD+ oxidoreductase, EC 1.5.1.3
   Folate + H+ + Nicotinamide adenine dinucleotide - reduced => 7,8-Dihydrofolate + Nicotinamide adenine dinucleotide  (cytosol)
   Genes: k141_68_17

2. Dihydroneopterin aldolase
   Dihydroneopterin => 2 Amino 4 hydroxy 6 hydroxymethyl 7 8 dihydropteridine + Glycolaldehyde  (cytosol)
   Genes: k141_69_47

3. Dihydropteroate synthase
   2 Amino 4 hydroxy 6 hydroxymethyl 7 8 dihydropteridine + 4-Aminobenzoate => Dihydropteroate + H2O  (cytosol)
   Genes: k141_69_48

4. 5,6,7,8-Tetrahydrofolate:NAD+ oxidoreductase, EC 1.5.1.3
   Folate + 2 H+ + 2 Nicotinamide adenine dinucleotide - reduced => 2 Nicotinamide adenine dinucleotide + 5,6,7,8-Tetrahydrofolate  (cytosol)
   Genes: k141_68_17

5. 5,6,7,8-Tetrahydrofolate:NADP+ oxidoreductase, EC 1.5.1.3
   Folate + 2 H+ + 2 Nicotinamide adenine dinucleotide phosphate - reduced => 2 Nicotinamide adenine dinucleotide phosphate + 5,6,7,8-Tetrahydrofolate  (cytosol)
   Genes: k141_68_17

Subsystem: Folate biosynthesis